Flavonoid, isoflavonoid, and polyphenol metabolism in Lactobacillus rhamnosus LRHMDP2
Subsystem of AGORA2 Lactobacillus rhamnosus LRHMDP2, a genome-scale metabolic model of Lactobacillus rhamnosus LRHMDP2, version 2.01. It holds 14 reactions and 17 genes.
Reactions are grouped by the subsystem they have in other AGORA2 strains.

1. S-Adenosyl-L-methionine:zymosterol C-methyltransferase
   S-Adenosyl-L-methionine + zymosterol ⇌ S-Adenosyl-L-homocysteine + Fecosterol + H+  (cytoplasm)
   Genes: WP_005715639.1 or LRHMDP2_RS08550 or WP_032954600.1

2. S-Adenosyl-L-methionine: Cycloartenol Methyltransferase
   S-Adenosyl-L-methionine + Cycloartenol ⇌ 24-Methylenecycloartanol + S-Adenosyl-L-homocysteine + H+  (cytoplasm)
   Genes: WP_032954600.1 or WP_005715639.1 or LRHMDP2_RS08550

3. S-Adenosyl-L-methionine:5,7,4-trihydroxyflavone 4-O-methyltransferase
   S-Adenosyl-L-methionine + Apigenin ⇌ Acacetin + S-Adenosyl-L-homocysteine + H+  (cytoplasm)
   Genes: WP_005684770.1 or LRHMDP2_RS10565

4. hydroxycinnamoyl-CoA:anthocyanidin 3,5-diglucoside 5-O-glucoside-6-O-hydroxycinnamoyltransferase
   Caffeoyl-CoA + Pelargonidin 3,5-di-beta-D-glucoside ⇌ CoA + H+ + Pelargonidin 3-glucoside 5-caffeoylglucoside  (cytoplasm)
   Genes: LRHMDP2_RS0113595 or LRHMDP2_RS03300

5. hydroxycinnamoyl-CoA:anthocyanidin 3,5-diglucoside 5-O-glucoside-6-O-hydroxycinnamoyltransferase
   Caffeoyl-CoA + Delphinidin 3,5-diglucoside ⇌ CoA + Delphinidin 3-glucoside 5-caffoyl-glucoside + H+  (cytoplasm)
   Genes: LRHMDP2_RS0113595 or LRHMDP2_RS03300

6. hydroxycinnamoyl-CoA:anthocyanidin 3,5-diglucoside 5-O-glucoside-6-O-hydroxycinnamoyltransferase
   4-coumaroyl-CoA(4-) + Pelargonidin 3,5-di-beta-D-glucoside ⇌ Pelargonidin 3-O-beta-D-glucoside 5-O-(6-coumaroyl-beta-D-glucoside) + CoA  (cytoplasm)
   Genes: LRHMDP2_RS03300 or LRHMDP2_RS0113595

7. hydroxycinnamoyl-CoA:anthocyanidin 3,5-diglucoside 5-O-glucoside-6-O-hydroxycinnamoyltransferase
   4-coumaroyl-CoA(4-) + Delphinidin 3,5-diglucoside ⇌ Delphinidin 3-O-beta-D-glucoside 5-O-(6-coumaroyl-beta-D-glucoside) + CoA  (cytoplasm)
   Genes: LRHMDP2_RS0113595 or LRHMDP2_RS03300

8. hydroxycinnamoyl-CoA:anthocyanidin 3,5-diglucoside 5-O-glucoside-6-O-hydroxycinnamoyltransferase
   Caffeoyl-CoA + Cyanin ⇌ Cyanidin 3-glucoside 5-caffeoylglucoside + CoA + H+  (cytoplasm)
   Genes: LRHMDP2_RS0113595 or LRHMDP2_RS03300

9. hydroxycinnamoyl-CoA:anthocyanidin 3,5-diglucoside 5-O-glucoside-6-O-hydroxycinnamoyltransferase
   4-coumaroyl-CoA(4-) + Cyanin ⇌ Cyanidin 3-O-beta-D-glucoside 5-O-(6-coumaroyl-beta-D-glucoside) + CoA  (cytoplasm)
   Genes: LRHMDP2_RS03300 or LRHMDP2_RS0113595

10. (R)-mandelate:NAD+ 2-oxidoreductase
   NAD+ + (R)-Mandelate ⇌ Benzoylformate + H+ + NADH  (cytoplasm)
   Genes: LRHMDP2_RS04805 or WP_005710900.1

11. (R)-(+)-Citronellal:NAD+ Oxidoreductase
   H2O + NAD+ + (R)-(+)-Citronellal ⇌ Citronellate + 2 H+ + NADH  (cytoplasm)
   Genes: WP_005710900.1 or LRHMDP2_RS04805

12. (S)-(-)-Citronellal:NAD+ Oxidoreductase
   H2O + NAD+ + (S)-3,7-Dimethyloct-6-enal ⇌ Citronellate + 2 H+ + NADH  (cytoplasm)
   Genes: WP_005710900.1 or LRHMDP2_RS04805

13. violaxanthin-neoxanthin isomerase (epoxide-opening)
   Violaxanthin ⇌ Neoxanthin  (cytoplasm)
   Genes: LRHMDP2_RS04235 or WP_005716215.1 or EL173_RS06825 [WP_005685606.1] or EL173_RS06375 [WP_005689052.1] or LRHMDP2_RS10430 or WP_005715274.1 or EL173_RS13585 [WP_005690914.1] or EL173_RS12010 [WP_005692313.1]

14. violaxanthin-neoxanthin isomerase (epoxide-opening)
   9-cis-Neoxanthin ⇌ 9-cis-Violaxanthin  (cytoplasm)
   Genes: LRHMDP2_RS04235 or WP_005716215.1 or EL173_RS06825 [WP_005685606.1] or EL173_RS06375 [WP_005689052.1] or LRHMDP2_RS10430 or WP_005715274.1 or EL173_RS13585 [WP_005690914.1] or EL173_RS12010 [WP_005692313.1]